AGORA2 Bifidobacterium longum subsp longum CMCC P0001: Lysine metabolism
Organism: Bifidobacterium longum subsp longum CMCC P0001
11 reactions and 15 genes.

- N2-Acetyl-L-aminoadipyl-delta-phosphate + Nicotinamide adenine dinucleotide phosphate - reduced => N2-Acetyl-L-aminoadipate semialdehyde + Nicotinamide adenine dinucleotide phosphate + hydrogenphosphate in the cytosol. Lysine biosynthesis AAA pathway 2/AcetylCoA to Lysine, encoded by WP_013140075.1 or F778_RS0105135.
- Water + Lysopine + Nicotinamide adenine dinucleotide phosphate <=> proton + L-lysine + Nicotinamide adenine dinucleotide phosphate - reduced + Pyruvate in the cytosol. N2-(D-1-carboxylethyl)-L-lysine:NADP+ oxidoreductase (L-lysine-forming), encoded by WP_012577140.1 or WP_013140582.1 or F778_RS0101535 or F778_RS0109265.
- L-Aspartate 4-semialdehyde + Pyruvate <=> 4-hydroxy-tetrahydrodipicolinate + Water + proton in the cytosol. 4-hydroxy-tetrahydrodipicolinate synthase, encoded by 1266716.3.1440.peg.
- 4-hydroxy-tetrahydrodipicolinate + proton + Nicotinamide adenine dinucleotide - reduced <=> Water + Nicotinamide adenine dinucleotide + 2,3,4,5-Tetrahydrodipicolinate in the cytosol. 4-hydroxy-tetrahydrodipicolinate reductase, encoded by 1266716.3.1439.peg.
- Nicotinamide adenine dinucleotide + 2,3,4,5-Tetrahydrodipicolinate <=> 2,3-Dihydrodipicolinate + proton + Nicotinamide adenine dinucleotide - reduced in the cytosol. 2,3,4,5-Tetrahydrodipicolinate:NAD+ oxidoreductase, encoded by WP_013140665.1.
- 2,3-Dihydrodipicolinate + proton + Nicotinamide adenine dinucleotide phosphate - reduced => Nicotinamide adenine dinucleotide phosphate + 2,3,4,5-Tetrahydrodipicolinate in the cytosol. dihydrodipicolinate reductase (NADPH) (EC 1.3.1.26), encoded by WP_013140665.1.
- Water + Succinyl-CoA + 2,3,4,5-Tetrahydrodipicolinate => Coenzyme A + N-Succinyl-2-L-amino-6-oxoheptanedioate in the cytosol. tetrahydrodipicolinate succinylase (EC 2.3.1.117), encoded by 1266716.3.1341.peg.
- 2-Oxoglutarate + N-Succinyl-LL-2,6-diaminoheptanedioate <=> L-glutamate + N-Succinyl-2-L-amino-6-oxoheptanedioate in the cytosol. succinyldiaminopimelate transaminase (EC 2.6.1.17), encoded by 1266716.3.579_9.peg.
- Water + N6-Acetyl-LL-2,6-diaminoheptanedioate <=> LL-2,6-Diaminoheptanedioate + Acetate in the cytosol. N-acetyl-L,L-diaminopimelate deacetylase (EC 3.5.1.47), encoded by 1266716.3.667_17.peg.
- LL-2,6-Diaminoheptanedioate <=> meso-2,6-Diaminoheptanedioate in the cytosol. diaminopimelate epimerase (EC 5.1.1.7), encoded by F778_RS0109330 or WP_013141046.1.
- Water + N-Succinyl-LL-2,6-diaminoheptanedioate => LL-2,6-Diaminoheptanedioate + Succinate in the cytosol. succinyl-diaminopimelate desuccinylase (EC 3.5.1.18), encoded by 1266716.3.1407.peg.